# Cardiolipin Biosynthesis CL(13:0/i-15:0/16:0/a-17:0) (SMP0197747)

Organism: Homo sapiens
Category: Metabolite Pathway / Metabolic

## Summary
Cardiolipin (CL) is an important component of the inner mitochondrial membrane where it constitutes about 20% of the total lipid composition. It is essential for the optimal function of numerous enzymes that are involved in mitochondrial energy metabolism (Wikipedia). Cardiolipin biosynthesis occurs mainly in the mitochondria, but there also exists an alternative synthesis route for CDP-diacylglycerol that takes place in the endoplasmic reticulum. This second route may supplement this pathway. All membrane-localized enzymes are coloured dark green in the image. First, dihydroxyacetone phosphate (or glycerone phosphate) from glycolysis is used by the cytosolic enzyme glycerol-3-phosphate dehydrogenase [NAD(+)] to synthesize sn-glycerol 3-phosphate. Second, the mitochondrial outer membrane enzyme glycerol-3-phosphate acyltransferase esterifies an acyl-group to the sn-1 position of sn-glycerol 3-phosphate to form 1-acyl-sn-glycerol 3-phosphate (lysophosphatidic acid or LPA). Third, the enzyme 1-acyl-sn-glycerol-3-phosphate acyltransferase converts LPA into phosphatidic acid (PA or 1,2-diacyl-sn-glycerol 3-phosphate) by esterifying an acyl-group to the sn-2 position of the glycerol backbone. PA is then transferred to the inner mitochondrial membrane to continue cardiolipin synthesis. Fourth, magnesium-dependent phosphatidate cytidylyltransferase catalyzes the conversion of PA into CDP-diacylglycerol. Fifth, CDP-diacylglycerol--glycerol-3-phosphate 3-phosphatidyltransferase synthesizes phosphatidylglycerophosphate (PGP). Sixth, phosphatidylglycerophosphatase and protein-tyrosine phosphatase dephosphorylates PGP to form phosphatidylglycerol (PG). Last, cardiolipin synthase catalyzes the synthesis of cardiolipin by transferring a phosphatidyl group from a second CDP-diacylglycerol to PG. It requires a divalent metal cation cofactor.

## Reactions among these elements
1. Dihydroxyacetone phosphate + NADH => Glycerol 3-phosphate + NAD; catalyst: Glycerol-3-phosphate dehydrogenase [NAD(+)], cytoplasmic (GPD1)

## Proteins
Glycerol-3-phosphate dehydrogenase [NAD(+)], cytoplasmic (GPD1, P21695); 1-Acyl-sn-glycerol-3-phosphate acyltransferase epsilon (AGPAT5, Q9NUQ2); Phosphatidate cytidylyltransferase 2 (CDS2, O95674); CDP-diacylglycerol--glycerol-3-phosphate 3-phosphatidyltransferase, mitochondrial (PGS1, Q32NB8); Phosphatidylglycerophosphatase and protein-tyrosine phosphatase 1 (PTPMT1, Q8WUK0); Cardiolipin synthase (CRLS1, Q9UJA2); Glycerol-3-phosphate acyltransferase

## Genes in the diagram
GPAM

## Metabolites
Coenzyme A; Cytidine monophosphate; Cytidine triphosphate; Dihydroxyacetone phosphate; Glycerol 3-phosphate; Hydrogen Ion; Isopentadecanoyl-CoA; NAD; NADH; PG(16:0/16:0); Phosphate; Pyrophosphate; Tridecanoyl-CoA; Water

## References
PMID 16678169, PMID 21173190, PMID 22409430, PMID 16460752, PMID 24549054, PMID 7772607, PMID 14702039, PMID 17974005